Pathway: Carbon metabolism - Anopheles coustani
KEGG pathway acos01200
Organism: Anopheles coustani (Eukaryotes > Animals > Insects > Diptera)
Genes are placed on KEGG's reference pathway by orthology. The organism may not use every step.
Only part of this genome's gene assignments is listed here.
Class: Pathway map

Carbon metabolism is the most basic aspect of life. This map presents an overall view of central carbon metabolism, where the number of carbons is shown for each compound denoted by a circle, excluding a cofactor (CoA, CoM, THF, or THMPT) that is replaced by an asterisk. The map contains carbon utilization pathways of glycolysis (map00010), pentose phosphate pathway (map00030), and citrate cycle (map00020), and six known carbon fixation pathways (map00710 and map00720) as well as some pathways of methane metabolism (map00680). The six carbon fixation pathways are: (1) reductive pentose phosphate cycle (Calvin cycle) in plants and cyanobacteria that perform oxygenic photosynthesis, (2) reductive citrate cycle in photosynthetic green sulfur bacteria and some chemolithoautotrophs, (3) 3-hydroxypropionate bi-cycle in photosynthetic green nonsulfur bacteria, two variants of 4-hydroxybutyrate pathways in Crenarchaeota called (4) hydroxypropionate-hydroxybutyrate cycle and (5) dicarboxylate-hydroxybutyrate cycle, and (6) reductive acetyl-CoA pathway in methanogenic bacteria.

Glycolysis (Embden-Meyerhof pathway), glucose => pyruvate (module M00001, complete in this genome)
(1) alpha-D-Glucose => alpha-D-Glucose 6-phosphate. ATP + alpha-D-Glucose <=> ADP + alpha-D-Glucose 6-phosphate (R01786, EC 2.7.1.1). Catalysed by hexokinase: Hex-A (131270944). Alternatively: alpha-D-Glucose + ADP <=> alpha-D-Glucose 6-phosphate + AMP (R09085, EC 2.7.1.147). Catalysed by ADP-dependent glucokinase: 131267777.
(2) alpha-D-Glucose 6-phosphate <=> D-Fructose 6-phosphate (R13199, EC 5.3.1.9). Catalysed by glucose-6-phosphate isomerase: Pgi (131272644).
(3) D-Fructose 6-phosphate => D-Fructose 1,6-bisphosphate. ATP + D-Fructose 6-phosphate <=> ADP + D-Fructose 1,6-bisphosphate (R00756, EC 2.7.1.11). Catalysed by 6-phosphofructokinase 1: Pfk (131262613).
(4) D-Fructose 1,6-bisphosphate <=> Glycerone phosphate + D-Glyceraldehyde 3-phosphate (R01068, EC 4.1.2.13). Catalysed by fructose-bisphosphate aldolase, class I: Ald1 (131261228).
(5) Glycerone phosphate <=> D-Glyceraldehyde 3-phosphate. D-Glyceraldehyde 3-phosphate <=> Glycerone phosphate (R01015, EC 5.3.1.1). Catalysed by triosephosphate isomerase (TIM): Tpi (131258827).
(6) D-Glyceraldehyde 3-phosphate <=> 3-Phospho-D-glyceroyl phosphate. D-Glyceraldehyde 3-phosphate + Orthophosphate + NAD+ <=> 3-Phospho-D-glyceroyl phosphate + NADH + H+ (R01061, EC 1.2.1.12). Catalysed by glyceraldehyde 3-phosphate dehydrogenase (phosphorylating): 131266068.
(7) 3-Phospho-D-glyceroyl phosphate <=> 3-Phospho-D-glycerate. ATP + 3-Phospho-D-glycerate <=> ADP + 3-Phospho-D-glyceroyl phosphate (R01512, EC 2.7.2.3). Catalysed by phosphoglycerate kinase: Pgk (131266713).
(8) 3-Phospho-D-glycerate <=> 2-Phospho-D-glycerate. 2-Phospho-D-glycerate <=> 3-Phospho-D-glycerate (R01518, EC 5.4.2.11). Catalysed by 2,3-bisphosphoglycerate-dependent phosphoglycerate mutase: 131261118, 131272399.
(9) 2-Phospho-D-glycerate <=> Phosphoenolpyruvate. 2-Phospho-D-glycerate <=> Phosphoenolpyruvate + H2O (R00658, EC 4.2.1.11). Catalysed by enolase 1/2/3: Eno (131262998).
(10) Phosphoenolpyruvate => Pyruvate. ATP + Pyruvate <=> ADP + Phosphoenolpyruvate (R00200, EC 2.7.1.40). Catalysed by pyruvate kinase: 131260719.

Malonate semialdehyde pathway, propanoyl-CoA => acetyl-CoA (module M00013, complete in this genome)
(1) Propanoyl-CoA => Propenoyl-CoA. Propanoyl-CoA + Oxygen <=> Propenoyl-CoA + Hydrogen peroxide (R12356, EC 1.3.3.6). Catalysed by acyl-CoA oxidase: 131258417.
(2) Propenoyl-CoA => 3-Hydroxypropionyl-CoA. 3-Hydroxypropionyl-CoA <=> Propenoyl-CoA + H2O (R03045, EC 4.2.1.17). Catalysed by enoyl-CoA hydratase: Echs1 (131271609).
(3) 3-Hydroxypropionyl-CoA => 3-Hydroxypropanoate. 3-Hydroxypropanoate + CoA <=> 3-Hydroxypropionyl-CoA + H2O (R03158, EC 3.1.2.4). Catalysed by 3-hydroxyisobutyryl-CoA hydrolase: Hibch (131261093).
(4) 3-Hydroxypropanoate => 3-Oxopropanoate. 3-Hydroxypropanoate + NAD+ <=> 3-Oxopropanoate + NADH + H+ (R01608, EC 1.1.1.59). Catalysed by 3-hydroxyisobutyrate/3-hydroxypropionate dehydrogenase: 131266928.
(5) 3-Oxopropanoate => Acetyl-CoA. 3-Oxopropanoate + CoA + NAD+ <=> Acetyl-CoA + CO2 + NADH + H+ (R00705, EC 1.2.1.18, 1.2.1.27). Catalysed by malonate-semialdehyde dehydrogenase (acetylating) / methylmalonate-semialdehyde dehydrogenase: 131260979. Alternatively: 3-Oxopropanoate + CoA + NADP+ <=> Acetyl-CoA + CO2 + NADPH + H+ (R00706, EC 1.2.1.18). Catalysed by malonate-semialdehyde dehydrogenase (acetylating) / methylmalonate-semialdehyde dehydrogenase: 131260979.

Citrate cycle, second carbon oxidation, 2-oxoglutarate => oxaloacetate (module M00011, complete in this genome)
(1) 2-Oxoglutarate + Enzyme N6-(lipoyl)lysine => [Dihydrolipoyllysine-residue succinyltransferase] S-succinyldihydrolipoyllysine. 2-Oxoglutarate + Thiamin diphosphate <=> 3-Carboxy-1-hydroxypropyl-ThPP + CO2 (R00621, EC 1.2.4.2). Catalysed by 2-oxoglutarate dehydrogenase E1 component: 131267596. Then: 3-Carboxy-1-hydroxypropyl-ThPP + Enzyme N6-(lipoyl)lysine <=> [Dihydrolipoyllysine-residue succinyltransferase] S-succinyldihydrolipoyllysine + Thiamin diphosphate (R03316, EC 1.2.4.2). Catalysed by 2-oxoglutarate dehydrogenase E1 component: 131267596. Alternatively: 2-Oxoglutarate + Enzyme N6-(lipoyl)lysine <=> [Dihydrolipoyllysine-residue succinyltransferase] S-succinyldihydrolipoyllysine + CO2 (R01700, EC 1.2.4.2). Catalysed by 2-oxoglutarate dehydrogenase E1 component: 131267596.
(2) [Dihydrolipoyllysine-residue succinyltransferase] S-succinyldihydrolipoyllysine => Succinyl-CoA + Enzyme N6-(dihydrolipoyl)lysine. Succinyl-CoA + Enzyme N6-(dihydrolipoyl)lysine <=> CoA + [Dihydrolipoyllysine-residue succinyltransferase] S-succinyldihydrolipoyllysine (R02570, EC 2.3.1.61). Catalysed by 2-oxoglutarate dehydrogenase E2 component (dihydrolipoamide succinyltransferase): 131261018.
(3) Enzyme N6-(dihydrolipoyl)lysine => Enzyme N6-(lipoyl)lysine. Enzyme N6-(dihydrolipoyl)lysine + NAD+ <=> Enzyme N6-(lipoyl)lysine + NADH + H+ (R07618, EC 1.8.1.4). Catalysed by dihydrolipoyl dehydrogenase: 131260065.
(4) Succinyl-CoA <=> Succinate. GTP + Succinate + CoA <=> GDP + Orthophosphate + Succinyl-CoA (R00432, EC 6.2.1.4). Catalysed by succinyl-CoA synthetase alpha subunit: 131258975; succinyl-CoA synthetase beta subunit: ScsbetaG (131271577). Alternatively: ITP + Succinate + CoA <=> IDP + Orthophosphate + Succinyl-CoA (R00727, EC 6.2.1.4). Catalysed by succinyl-CoA synthetase alpha subunit: 131258975; succinyl-CoA synthetase beta subunit: ScsbetaG.
(5) Succinate <=> Fumarate. Quinone + Succinate <=> Hydroquinone + Fumarate (R02164, EC 1.3.5.1). Catalysed by succinate dehydrogenase (ubiquinone) flavoprotein subunit: SdhA (131260542); succinate dehydrogenase (ubiquinone) iron-sulfur subunit: SdhB (131267672); succinate dehydrogenase (ubiquinone) cytochrome b560 subunit: SdhC (131272747).
(6) Fumarate <=> (S)-Malate. (S)-Malate <=> Fumarate + H2O (R01082, EC 4.2.1.2). Catalysed by fumarate hydratase, class II: 131260954.
(7) (S)-Malate <=> Oxaloacetate. (S)-Malate + NAD+ <=> Oxaloacetate + NADH + H+ (R00342, EC 1.1.1.37). Catalysed by malate dehydrogenase: Mdh1 (131265995); malate dehydrogenase: Mdh2 (131260203).

Pentose phosphate pathway, non-oxidative phase, fructose-6P => ribose-5P (module M00007, complete in this genome)
(1) D-Fructose 6-phosphate + D-Glyceraldehyde 3-phosphate <=> D-Erythrose 4-phosphate + D-Xylulose 5-phosphate (R01067, EC 2.2.1.1). Catalysed by transketolase: 131272274.
(2) D-Erythrose 4-phosphate + D-Fructose 6-phosphate <=> Sedoheptulose 7-phosphate + D-Glyceraldehyde 3-phosphate. Sedoheptulose 7-phosphate + D-Glyceraldehyde 3-phosphate <=> D-Erythrose 4-phosphate + D-Fructose 6-phosphate (R08575, EC 2.2.1.2). Catalysed by transaldolase: Taldo (131261136).
(3) Sedoheptulose 7-phosphate + D-Glyceraldehyde 3-phosphate <=> D-Ribose 5-phosphate + D-Xylulose 5-phosphate (R01641, EC 2.2.1.1). Catalysed by transketolase: 131272274.
(4) D-Xylulose 5-phosphate <=> D-Ribulose 5-phosphate. D-Ribulose 5-phosphate <=> D-Xylulose 5-phosphate (R01529, EC 5.1.3.1). Catalysed by ribulose-phosphate 3-epimerase: Rpe (131267158).
(5) D-Ribulose 5-phosphate <=> D-Ribose 5-phosphate. D-Ribose 5-phosphate <=> D-Ribulose 5-phosphate (R01056, EC 5.3.1.6). Catalysed by ribose 5-phosphate isomerase A: Rpi (131260625).

Glycine cleavage system (module M00621, complete in this genome)
(1) Glycine + Lipoylprotein <=> [Protein]-S8-aminomethyldihydrolipoyllysine + CO2 (R03425, EC 1.4.4.2). Catalysed by glycine cleavage system P protein (glycine dehydrogenase): 131260130.
(2) [Protein]-S8-aminomethyldihydrolipoyllysine + Tetrahydrofolate <=> Dihydrolipoylprotein + 5,10-Methylenetetrahydrofolate + Ammonia (R04125, EC 2.1.2.10). Catalysed by glycine cleavage system T protein (aminomethyltransferase): 131271869.
(3) Dihydrolipoylprotein => Lipoylprotein. Dihydrolipoylprotein + NAD+ <=> Lipoylprotein + NADH + H+ (R03815, EC 1.8.1.4). Catalysed by dihydrolipoyl dehydrogenase: 131260065.
(4) From the substrate of step 2: Glycine + Tetrahydrofolate => Ammonia + 5,10-Methylenetetrahydrofolate. Glycine + Tetrahydrofolate + NAD+ <=> 5,10-Methylenetetrahydrofolate + Ammonia + CO2 + NADH + H+ (R01221, EC 1.4.1.27). Catalysed by glycine cleavage system P protein (glycine dehydrogenase): 131260130; dihydrolipoyl dehydrogenase: 131260065; glycine cleavage system T protein (aminomethyltransferase): 131271869; glycine cleavage system H protein: ppl (131263193).

Serine biosynthesis, glycerate-3P => serine (module M00020, complete in this genome)
(1) 3-Phospho-D-glycerate => 3-Phosphonooxypyruvate. 3-Phospho-D-glycerate + NAD+ <=> 3-Phosphonooxypyruvate + NADH + H+ (R01513, EC 1.1.1.95). Catalysed by D-3-phosphoglycerate dehydrogenase / 2-oxoglutarate reductase: 131263164.
(2) 3-Phosphonooxypyruvate => O-Phospho-L-serine. O-Phospho-L-serine + 2-Oxoglutarate <=> 3-Phosphonooxypyruvate + L-Glutamate (R04173, EC 2.6.1.52). Catalysed by phosphoserine aminotransferase: 131260892.
(3) O-Phospho-L-serine => L-Serine. O-Phospho-L-serine + H2O <=> L-Serine + Orthophosphate (R00582, EC 3.1.3.3). Catalysed by phosphoserine phosphatase: aay (131259101).

Reductive pentose phosphate cycle (Calvin cycle) (module M00165, partly present)
(1) CO2 + D-Ribulose 1,5-bisphosphate => 3-Phospho-D-glycerate. Reaction R00024.
(2) 3-Phospho-D-glycerate <=> 3-Phospho-D-glyceroyl phosphate. Reaction R01512 (Pgk), as in step 7 of module M00001.
(3) 3-Phospho-D-glyceroyl phosphate <=> D-Glyceraldehyde 3-phosphate. Reaction R01061 (131266068), as in step 6 of module M00001.
(4) D-Glyceraldehyde 3-phosphate <=> Glycerone phosphate. Reaction R01015 (Tpi), as in step 5 of module M00001.
(5) D-Glyceraldehyde 3-phosphate + Glycerone phosphate <=> D-Fructose 1,6-bisphosphate. Reaction R01068 (Ald1), as in step 4 of module M00001.
(6) D-Fructose 1,6-bisphosphate => D-Fructose 6-phosphate. D-Fructose 1,6-bisphosphate + H2O <=> D-Fructose 6-phosphate + Orthophosphate (R00762, EC 3.1.3.11). Catalysed by fructose-1,6-bisphosphatase I: fbp (131266132).
(7) D-Fructose 6-phosphate + D-Glyceraldehyde 3-phosphate <=> D-Erythrose 4-phosphate + D-Xylulose 5-phosphate. Reaction R01067 (131272274), as in step 1 of module M00007.
(8) D-Erythrose 4-phosphate + Glycerone phosphate => Sedoheptulose 1,7-bisphosphate. Sedoheptulose 1,7-bisphosphate <=> Glycerone phosphate + D-Erythrose 4-phosphate (R01829, EC 4.1.2.13). Catalysed by fructose-bisphosphate aldolase, class I: Ald1.
(9) From the product of step 7: D-Erythrose 4-phosphate + D-Fructose 6-phosphate <=> Sedoheptulose 7-phosphate + D-Glyceraldehyde 3-phosphate. Reaction R08575 (Taldo), as in step 2 of module M00007.
(10) From the product of step 8: Sedoheptulose 1,7-bisphosphate => Sedoheptulose 7-phosphate. Reaction R01845.
(11) Sedoheptulose 7-phosphate + D-Glyceraldehyde 3-phosphate <=> D-Ribose 5-phosphate + D-Xylulose 5-phosphate. Reaction R01641 (131272274), as in step 3 of module M00007.
(12) D-Ribose 5-phosphate <=> D-Ribulose 5-phosphate. Reaction R01056 (Rpi), as in step 5 of module M00007.
(13) From the product of step 11: D-Xylulose 5-phosphate <=> D-Ribulose 5-phosphate. Reaction R01529 (Rpe), as in step 4 of module M00007.
(14) D-Ribulose 5-phosphate => D-Ribulose 1,5-bisphosphate. Reaction R01523.

Pentose phosphate pathway (Pentose phosphate cycle) (module M00004, partly present)
(1) beta-D-Glucose 6-phosphate => D-Glucono-1,5-lactone 6-phosphate. beta-D-Glucose 6-phosphate + NADP+ <=> D-Glucono-1,5-lactone 6-phosphate + NADPH + H+ (R02736, EC 1.1.1.363, 1.1.1.49). Catalysed by glucose-6-phosphate 1-dehydrogenase: Zw (131259837). Alternatively: beta-D-Glucose 6-phosphate + NAD+ <=> D-Glucono-1,5-lactone 6-phosphate + NADH + H+ (R10907, EC 1.1.1.363). Catalysed by glucose-6-phosphate 1-dehydrogenase: Zw.
(2) D-Glucono-1,5-lactone 6-phosphate => 6-Phospho-D-gluconate. Reaction R02035.
(3) 6-Phospho-D-gluconate => D-Ribulose 5-phosphate. 6-Phospho-D-gluconate + NADP+ <=> D-Ribulose 5-phosphate + CO2 + NADPH + H+ (R01528, EC 1.1.1.44). Catalysed by 6-phosphogluconate dehydrogenase: Pgd (131259400). Alternatively: 6-Phospho-D-gluconate + NAD+ <=> D-Ribulose 5-phosphate + CO2 + NADH + H+ (R10221, EC 1.1.1.343). Catalysed by 6-phosphogluconate dehydrogenase: Pgd.
(4) D-Ribulose 5-phosphate <=> D-Xylulose 5-phosphate. Reaction R01529 (Rpe), as in step 4 of module M00007.
(5) From the product of step 3: D-Ribulose 5-phosphate <=> D-Ribose 5-phosphate. Reaction R01056 (Rpi), as in step 5 of module M00007.
(6) D-Ribose 5-phosphate + D-Xylulose 5-phosphate <=> Sedoheptulose 7-phosphate + D-Glyceraldehyde 3-phosphate. Reaction R01641 (131272274), as in step 3 of module M00007.
(7) Sedoheptulose 7-phosphate + D-Glyceraldehyde 3-phosphate <=> D-Erythrose 4-phosphate + D-Fructose 6-phosphate. Reaction R08575 (Taldo), as in step 2 of module M00007.
(8) D-Erythrose 4-phosphate + D-Xylulose 5-phosphate <=> D-Fructose 6-phosphate + D-Glyceraldehyde 3-phosphate. Reaction R01067 (131272274), as in step 1 of module M00007.
(9) D-Fructose 6-phosphate <=> alpha-D-Glucose 6-phosphate. Reaction R13199 (Pgi), as in step 2 of module M00001.
(10) alpha-D-Glucose 6-phosphate <=> beta-D-Glucose 6-phosphate (R02739, EC 5.3.1.9). Catalysed by glucose-6-phosphate isomerase: Pgi.

Photorespiration (module M00532, partly present)
(1) D-Ribulose 1,5-bisphosphate => 2-Phosphoglycolate + 3-Phospho-D-glycerate. Reaction R03140.
(2) 2-Phosphoglycolate => Glycolate. 2-Phosphoglycolate + H2O <=> Glycolate + Orthophosphate (R01334, EC 3.1.3.18). Catalysed by phosphoglycolate phosphatase: 131259936.
(3) Glycolate + Oxygen => Glyoxylate + Hydrogen peroxide. Reaction R00475.
(4) Hydrogen peroxide => Oxygen. 2 Hydrogen peroxide <=> Oxygen + 2 H2O (R00009, EC 1.11.1.6). Catalysed by catalase: 131266340.
(5) From the product of step 3: Glyoxylate + L-Glutamate => 2-Oxoglutarate + Glycine. Glycine + 2-Oxoglutarate <=> Glyoxylate + L-Glutamate (R00372, EC 2.6.1.44). Catalysed by alanine-glyoxylate transaminase / (R)-3-amino-2-methylpropionate-pyruvate transaminase: 131270596; alanine-glyoxylate transaminase / serine-glyoxylate transaminase / serine-pyruvate transaminase: 131271236.
  Alternative to step 5: Glyoxylate => Glycine. L-Alanine + Glyoxylate <=> Pyruvate + Glycine (R00369, EC 2.6.1.44). Catalysed by alanine-glyoxylate transaminase / (R)-3-amino-2-methylpropionate-pyruvate transaminase: 131270596; alanine-glyoxylate transaminase / serine-glyoxylate transaminase / serine-pyruvate transaminase: 131271236.
(6) Glycine => L-Serine. 5,10-Methylenetetrahydrofolate + Glycine + H2O <=> Tetrahydrofolate + L-Serine (R00945, EC 2.1.2.1). Catalysed by glycine hydroxymethyltransferase: Shmt (131269798).
(7) L-Serine + Glyoxylate <=> Hydroxypyruvate + Glycine (R00588, EC 2.6.1.45). Catalysed by alanine-glyoxylate transaminase / serine-glyoxylate transaminase / serine-pyruvate transaminase: 131271236.
(8) Hydroxypyruvate => D-Glycerate. Reaction R01388 or R01392.
(9) D-Glycerate => 3-Phospho-D-glycerate. Reaction R01514.
(10) From the product of step 7: Glycine => Ammonia. Reaction R01221 (131260130, 131260065, 131271869, ppl), as in step 4 of module M00621.

Further reactions
  Crotonoyl-CoA <=> (S)-3-Hydroxybutanoyl-CoA. (S)-3-Hydroxybutanoyl-CoA <=> Crotonoyl-CoA + H2O (R03026, EC 4.2.1.17). Catalysed by enoyl-CoA hydratase: Echs1.
  Acetoacetyl-CoA <=> Acetyl-CoA. 2 Acetyl-CoA <=> CoA + Acetoacetyl-CoA (R00238, EC 2.3.1.9). Catalysed by acetyl-CoA C-acetyltransferase: Acat1 (131261478).
  Pyruvate => Oxaloacetate. ATP + Pyruvate + HCO3- <=> ADP + Orthophosphate + Oxaloacetate (R00344, EC 6.4.1.1). Catalysed by pyruvate carboxylase: PCB (131262510).
  D-Glycerate => 2-Phospho-D-glycerate. D-Glycerate + ATP <=> 2-Phospho-D-glycerate + ADP (R08572, EC 2.7.1.165). Catalysed by glycerate 2-kinase: 131263001.
  Oxaloacetate <=> L-Aspartate. L-Aspartate + 2-Oxoglutarate <=> Oxaloacetate + L-Glutamate (R00355, EC 2.6.1.1). Catalysed by aspartate aminotransferase, cytoplasmic: Got1 (131259696); aspartate aminotransferase, mitochondrial: Got2 (131267507).
  Pyruvate <=> L-Alanine. L-Alanine + 2-Oxoglutarate <=> Pyruvate + L-Glutamate (R00258, EC 2.6.1.2). Catalysed by alanine transaminase: 131269658.
  Acetate => Acetyl-CoA. ATP + Acetate + CoA <=> AMP + Diphosphate + Acetyl-CoA (R00235, EC 6.2.1.1). Catalysed by acetyl-CoA synthetase: AcCoAS (131267702).
  (S)-Malate <=> Pyruvate + CO2. (S)-Malate + NADP+ <=> Pyruvate + CO2 + NADPH + H+ (R00216, EC 1.1.1.40). Catalysed by malate dehydrogenase (oxaloacetate-decarboxylating)(NADP+): Men (131269473).
  Oxaloacetate + Acetyl-CoA <=> Citrate. Citrate + CoA <=> Acetyl-CoA + H2O + Oxaloacetate (R00351, EC 2.3.3.1). Catalysed by citrate synthase: kdn (131272543).
  D-Ribose 5-phosphate <=> 5-Phospho-alpha-D-ribose 1-diphosphate. ATP + D-Ribose 5-phosphate <=> AMP + 5-Phospho-alpha-D-ribose 1-diphosphate (R01049, EC 2.7.6.1). Catalysed by ribose-phosphate pyrophosphokinase: Prps (131266310).
  Pyruvate => Acetyl-CoA. Pyruvate + CoA + NAD+ <=> Acetyl-CoA + CO2 + NADH + H+ (R00209, EC 1.2.1.104). Catalysed by pyruvate dehydrogenase E1 component subunit beta: Pdhb (131259449); dihydrolipoyl dehydrogenase: 131260065; pyruvate dehydrogenase E2 component (dihydrolipoyllysine-residue acetyltransferase): muc (131267159).
  Butanoyl-CoA => Crotonoyl-CoA. Butanoyl-CoA + FAD <=> FADH2 + Crotonoyl-CoA (R01175, EC 1.3.3.6). Catalysed by acyl-CoA oxidase: 131258417.
  2-Oxoglutarate => Succinyl-CoA. 2-Oxoglutarate + CoA + NAD+ <=> Succinyl-CoA + CO2 + NADH + H+ (R08549, EC 1.2.1.105). Catalysed by 2-oxoglutarate dehydrogenase E1 component: 131267596; dihydrolipoyl dehydrogenase: 131260065; 2-oxoglutarate dehydrogenase E2 component (dihydrolipoamide succinyltransferase): 131261018.
  alpha-D-Glucose 6-phosphate <=> beta-D-Fructose 6-phosphate (R02740, EC 5.3.1.9). Catalysed by glucose-6-phosphate isomerase: Pgi.
  L-Serine => Ammonia + Pyruvate. L-Serine <=> Pyruvate + Ammonia (R00220, EC 4.3.1.19). Catalysed by threonine dehydratase: 131260296.
  Formaldehyde => Formate. S-Formylglutathione + H2O <=> Formate + Glutathione (R00527, EC 3.1.2.12). Catalysed by S-formylglutathione hydrolase: 131260976.
  Formaldehyde => Formate. S-(Hydroxymethyl)glutathione + NAD+ <=> S-Formylglutathione + NADH + H+ (R06983, EC 1.1.1.284). Catalysed by S-(hydroxymethyl)glutathione dehydrogenase / alcohol dehydrogenase: Fdh (131259852).

Modules complete in this genome
  Serine biosynthesis, glycerate-3P => serine (M00020)
  Citrate cycle, first carbon oxidation, oxaloacetate => 2-oxoglutarate (M00010)
  Citrate cycle, second carbon oxidation, 2-oxoglutarate => oxaloacetate (M00011)
  Glycolysis, core module involving three-carbon compounds (M00002)
  PRPP biosynthesis, ribose-5P => PRPP (M00005)
  Glycolysis (Embden-Meyerhof pathway), glucose => pyruvate (M00001)
  Pentose phosphate pathway, non-oxidative phase, fructose-6P => ribose-5P (M00007)
  Malonate semialdehyde pathway, propanoyl-CoA => acetyl-CoA (M00013)
  Glycine cleavage system (M00621)
